De Novo Triacylglycerol Biosynthesis TG(i-22:0/21:0/i-18:0) (SMP0148956)

Organism: Mus musculus
Category: Metabolite Pathway / Metabolic

Summary
A triglyceride (TG, triacylglycerol, TAG, or triacylglyceride) is an ester derived from glycerol and three fatty acids. Triglycerides are the main constituents of body fat in humans and other animals, as well as vegetable fat. They are also present in the blood to enable the bidirectional transference of adipose fat and blood glucose from the liver, and are a major component of human skin oils. (Wikipedia) De novo biosynthesis of triglycerides is also known as the phosphatidic acid pathway, and it is mainly associated with the liver and adipose tissue. All membrane-localized enzymes are coloured dark green in the image. First, dihydroxyacetone phosphate (or glycerone phosphate) from glycolysis is used by the cytosolic enzyme glycerol-3-phosphate dehydrogenase [NAD(+)] to synthesize sn-glycerol 3-phosphate. Second, the mitochondrial outer membrane enzyme glycerol-3-phosphate acyltransferase esterifies an acyl-group to the sn-1 position of sn-glycerol 3-phosphate to form 1-acyl-sn-glycerol 3-phosphate (lysophosphatidic acid or LPA). The next three steps are localized to the endoplasmic reticulum membrane. The enzyme 1-acyl-sn-glycerol-3-phosphate acyltransferase converts LPA into phosphatidic acid (1,2-diacyl-sn-glycerol 3-phosphate) by esterifying an acyl-group to the sn-2 position of the glycerol backbone. Next, magnesium-dependent phosphatidate phosphatase catalyzes the conversion of phosphatidic acid into diacylglycerol. Last, the enzyme diacylglycerol O-acyltransferase synthesizes triacylglycerol from diacylglycerol and a fatty acyl-CoA.

Proteins
Glycerol-3-phosphate dehydrogenase [NAD(+)], cytoplasmic (Gpd1, P13707)

Metabolites
Coenzyme A; DG(i-22:0/21:0/0:0); Dihydroxyacetone phosphate; Glycerol 3-phosphate; Heneicosanoyl-CoA; Hydrogen Ion; Isodocosanoyl-CoA; Isooctadecanoyl-CoA; LysoPA(i-22:0/0:0); NAD; NADH; PA(i-22:0/21:0); Phosphate; TG(i-22:0/21:0/i-18:0); Water

Reactions among these elements
1. Dihydroxyacetone phosphate + NADH => Glycerol 3-phosphate + NAD; enzyme: Glycerol-3-phosphate dehydrogenase [NAD(+)], cytoplasmic (Gpd1)
2. Isodocosanoyl-CoA + Glycerol 3-phosphate => Coenzyme A + LysoPA(i-22:0/0:0); enzyme: Glycerol-3-phosphate acyltransferase (Gpam)
3. LysoPA(i-22:0/0:0) + Heneicosanoyl-CoA => Coenzyme A + PA(i-22:0/21:0); enzyme: 1-Acyl-sn-glycerol-3-phosphate acyltransferase
4. PA(i-22:0/21:0) + Water => DG(i-22:0/21:0/0:0) + Phosphate; enzyme: Phosphatidate phosphatase
5. DG(i-22:0/21:0/0:0) + Isooctadecanoyl-CoA => TG(i-22:0/21:0/i-18:0) + Coenzyme A; enzyme: Diacylglycerol O-acyltransferase

References
PMID 3027100, PMID 3755721, PMID 3015943, PMID 1721057, PMID 16682971, PMID 16141072, PMID 9299423, PMID 14656967, PMID 15367102, PMID 11792863, PMID 11138012, PMID 9789033